One subsystem of BiGGr 562_55115, a genome-scale metabolic model of Escherichia coli (genome 562.55115): 221 reactions and 185 genes (part 2 of 2).
The model file names no subsystems; reactions are grouped by the subsystem or pathway that their identifiers have in BiGG, VMH, KEGG or MetaCyc, so a group may be only a fragment of its pathway.

- MoaD Protein with carboxylate + ATP(4-) + hydron -> MoaD Protein with bound AMP + diphosphate(3-) in the cytosol. Molybdopterin synthase sulfurylase, encoded by GDOOONCH_00791.
- Molybdopterin + ATP(4-) + hydron -> Adenylated molybdopterin + diphosphate(3-) in the cytosol. Molybdopterin adenylyltransferase, encoded by GDOOONCH_00008.
- Molybdenum cofactor + Adenylated molybdopterin -> Bis-molybdenum cofactor + adenosine 5'-monophosphate(2-) + copper(2+) in the cytosol. Bis-molybdenum cofactor synthase, encoded by GDOOONCH_00792.
- Bis-molybdenum cofactor + GTP(4-) + hydron -> Bis-molybdopterin mono-guanine dinucleotide + diphosphate(3-) in the cytosol. Bis-molybdopterin guanine dinucleotide synthase (single GDP), encoded by GDOOONCH_03751 or (GDOOONCH_03751 and GDOOONCH_03750).
- Bis-molybdopterin mono-guanine dinucleotide + GTP(4-) + hydron -> Bis-molybdopterin guanine dinucleotide + diphosphate(3-) in the cytosol. Bis-molybdopterin guanine dinucleotide synthase, encoded by (GDOOONCH_03751 and GDOOONCH_03750) or GDOOONCH_03751.
- Adenylated molybdopterin + Tungsten binding cofactor -> Tungsten bispterin cofactor + adenosine 5'-monophosphate(2-) + copper(2+) in the cytosol. Tungsten bispterin cofactor synthase, encoded by GDOOONCH_00792.
- Tungsten bispterin cofactor + GTP(4-) + hydron -> Tungsten bispterin cofactor mono-guanine dinucleotide + diphosphate(3-) in the cytosol. Tungsten bispterin guanine dinucleotide synthase (single GDP), encoded by (GDOOONCH_03751 and GDOOONCH_03750) or GDOOONCH_03751.
- Tungsten bispterin cofactor mono-guanine dinucleotide + GTP(4-) + hydron -> Tungsten bispterin cofactor guanine dinucleotide + diphosphate(3-) in the cytosol. Tungsten bispterin guanine dinucleotide synthase, encoded by (GDOOONCH_03751 and GDOOONCH_03750) or GDOOONCH_03751.
- Adenylated molybdopterin + 2 hydron + tungstate -> Tungsten binding cofactor + adenosine 5'-monophosphate(2-) + copper(2+) + H2O in the cytosol. Tungsten pterin cofactor synthase, encoded by GDOOONCH_00792.
- Adenylated molybdopterin + 2 hydron + molybdate -> Molybdenum cofactor + adenosine 5'-monophosphate(2-) + copper(2+) + H2O in the cytosol. Molybdenum cofactor synthase, encoded by GDOOONCH_00792.
- Molybdenum cofactor + GTP(4-) + hydron -> Molybdopterin guanine dinucleotide + diphosphate(3-) in the cytosol. Molybdopterin guanine dinucleotide synthase, encoded by (GDOOONCH_03751 and GDOOONCH_03750) or GDOOONCH_03751.
- Molybdenum cofactor + CTP(4-) + hydron -> Molybdopterin cytosine dinucleotide + diphosphate(3-) in the cytosol. Molybdopterin cytidine dinucleotide synthase, encoded by GDOOONCH_02708.
- Malonyl-[acyl-carrier protein] + hydron + malonyl-CoA methyl ester(4-) -> 3-Oxo-glutaryl-[acyl-carrier protein] methyl ester + CO2 + coenzyme A(4-) in the cytosol. 3-Oxo-glutaryl-[ACP] methyl ester synthase, encoded by GDOOONCH_01078.
- 3-Oxo-glutaryl-[acyl-carrier protein] methyl ester + hydron + NADPH(4-) -> 3-Hydroxyglutaryl-[acyl-carrier protein] methyl ester + NADP(3-) in the cytosol. 3-Oxo-glutaryl-[ACP] methyl ester reductase, encoded by GDOOONCH_01080.
- 3-Hydroxyglutaryl-[acyl-carrier protein] methyl ester -> Enoylglutaryl-[acyl-carrier protein] methyl ester + H2O in the cytosol. 3-Oxo-glutaryl-[ACP] methyl ester dehydratase, encoded by GDOOONCH_00179.
- Enoylglutaryl-[acyl-carrier protein] methyl ester + hydron + NADPH(4-) -> Glutaryl-[acyl-carrier protein] methyl ester + NADP(3-) in the cytosol. Enoylglutaryl-[ACP] methyl ester reductase, encoded by GDOOONCH_01263.
- Glutaryl-[acyl-carrier protein] methyl ester + Malonyl-[acyl-carrier protein] + hydron -> Acyl carrier protein + 3-Oxo-pimeloyl-[acyl-carrier protein] methyl ester + CO2 in the cytosol. 3-Oxo-pimeloyl-[ACP] methyl ester synthase, encoded by GDOOONCH_02213.
- 3-Oxo-pimeloyl-[acyl-carrier protein] methyl ester + hydron + NADPH(4-) -> 3-Hydroxypimeloyl-[acyl-carrier protein] methyl ester + NADP(3-) in the cytosol. 3-Oxo-pimeloyl-[ACP] methyl ester reductase, encoded by GDOOONCH_01080.
- 3-Hydroxypimeloyl-[acyl-carrier protein] methyl ester -> Enoylpimeloyl-[acyl-carrier protein] methyl ester + H2O in the cytosol. 3-Oxo-pimeloyl-[ACP] methyl ester dehydratase, encoded by GDOOONCH_00179.
- Enoylpimeloyl-[acyl-carrier protein] methyl ester + hydron + NADPH(4-) -> Pimeloyl-[acyl-carrier protein] methyl ester + NADP(3-) in the cytosol. Enoylpimeloyl-[ACP] methyl ester reductase, encoded by GDOOONCH_01263.
- Pimeloyl-[acyl-carrier protein] methyl ester + H2O -> Pimeloyl-[acyl-carrier protein] + methanol in the cytosol. Pimeloyl-[ACP] methyl ester esterase, encoded by GDOOONCH_03260.
- Pimeloyl-[acyl-carrier protein] + L-alanine -> (8S)-8-amino-7-oxononanoic acid zwitterion + Acyl carrier protein + CO2 in the cytosol. 8-amino-7-oxononanoate synthase, encoded by GDOOONCH_00741.
- (8S)-8-amino-7-oxononanoic acid zwitterion + (S)-S-adenosyl-L-methionine <-> S-adenosyl-4-methylthio-2-oxobutanoate + (7R,8S)-7,8-diammoniononanoate in the cytosol. adenosylmethionine-8-amino-7-oxononanoate transaminase (EC 2.6.1.62), encoded by GDOOONCH_00739.
- ATP(4-) + CO2 + (7R,8S)-7,8-diammoniononanoate -> ADP(3-) + (4R,5S)-dethiobiotin(1-) + 3 hydron + phosphate in the cytosol. dethiobiotin synthase (EC 6.3.3.3), encoded by GDOOONCH_00743.
- 3 hydron + 2 NADPH(4-) + 7-cyano-7-deazaguanine -> 2 NADP(3-) + 7-ammoniomethyl-7-deazaguanine in the cytosol. 7-cyano-7-deazaguanine reductase (EC 1.7.1.13), encoded by GDOOONCH_04074.
- 5,6,7,8-tetrahydropterin-6-carboxylate + hydron -> 7-carboxylato-7-deazaguanine + ammonium in the cytosol. 7-deaza-7-carboxyguanine synthase (EC 4.3.99.3), no gene assigned.
- ATP(4-) + 7-carboxylato-7-deazaguanine + ammonium -> ADP(3-) + H2O + hydron + phosphate + 7-cyano-7-deazaguanine in the cytosol. 7-cyano-7-carbaguanine synthase (EC 6.3.4.20), encoded by GDOOONCH_00407.
- 7,8-dihydromonapterin + hydron + NADPH(4-) -> NADP(3-) + tetrahydromonapterin in the cytosol. Dihydromonapterin reductase, encoded by GDOOONCH_01552.
- IscU with bound [2Fe-2S] cluster + 4 hydron -> di-mu-sulfido-diiron(2+) + IscU scaffold protein in the cytosol. ISC [2Fe-2S] Transfer, encoded by GDOOONCH_02398 and GDOOONCH_02397.
- [2Fe-1S] desulfurated iron-sulfur cluster + IscS with bound sulfur + IscU scaffold protein -> IscS sulfur acceptor protein + IscU with bound [2Fe-2S] cluster + 4 hydron in the cytosol. ISC [2Fe-2S] regeneration, encoded by GDOOONCH_02398 and GDOOONCH_02399.
- 2 IscS with bound sulfur + IscU with bound [2Fe-2S] cluster + FADH2(2-) + 2 iron(2+) -> FAD + 2 IscS sulfur acceptor protein + IscU with two bound [2Fe-2S] clusters + 6 hydron in the cytosol. ISC [2Fe-2S] Synthesis II, encoded by GDOOONCH_02399 and GDOOONCH_02398.
- Octanoyl-ACP (n-C8:0ACP) + hydron -> Acyl carrier protein + Octanoate (protein bound) in the cytosol. Lipoyl(octanoyl) transferase, encoded by GDOOONCH_00594.
- 2-oxoglutarate(2-) + hydron + isochorismate(2-) -> (1R,2S,5S,6S)-2-(3-carboxylatopropanoyl)-5-[(1-carboxylatovinyl)oxy]-6-hydroxycyclohex-3-ene-1-carboxylate + CO2 in the cytosol. 2-succinyl-5-enolpyruvyl-6-hydroxy-3-cyclohexene-1-carboxylate synthase (EC 2.2.1.9), encoded by GDOOONCH_02156.
- (1R,2S,5S,6S)-2-(3-carboxylatopropanoyl)-5-[(1-carboxylatovinyl)oxy]-6-hydroxycyclohex-3-ene-1-carboxylate -> (1R,6R)-2-(3-carboxylatopropanoyl)-6-hydroxycyclohexa-2,4-diene-1-carboxylate + pyruvate in the cytosol. 2-succinyl-6-hydroxy-2,4-cyclohexadiene 1-carboxylate synthase (EC 4.2.99.20), encoded by GDOOONCH_02155.
- (1R,6R)-2-(3-carboxylatopropanoyl)-6-hydroxycyclohexa-2,4-diene-1-carboxylate -> H2O + 2-succinatobenzoate in the cytosol. O-succinylbenzoate-CoA synthase (EC 4.2.1.113), encoded by GDOOONCH_02153.
- ATP(4-) + coenzyme A(4-) + 2-succinatobenzoate -> adenosine 5'-monophosphate(2-) + diphosphate(3-) + 4-(2-carboxyphenyl)-4-oxobutanoyl-CoA(5-) in the cytosol. o-succinylbenzoate-CoA ligase (EC 6.2.1.26), encoded by GDOOONCH_02152.
- hydron + 4-(2-carboxyphenyl)-4-oxobutanoyl-CoA(5-) -> 1,4-dihydroxy-2-naphthoyl-CoA(4-) + H2O in the cytosol. 1,4-dihydroxy-2-napthoyl-CoA synthase, encoded by GDOOONCH_02154.
- 1,4-dihydroxy-2-naphthoyl-CoA(4-) + H2O -> coenzyme A(4-) + 1,4-dihydroxy-2-naphthoate + hydron in the cytosol. 1,4-dihydroxy-2-napthoyl-CoA thioesterase, encoded by GDOOONCH_01634.
- IscS with bound sulfur + ATP(4-) + dehydroglycinate + 1-deoxy-D-xylulose 5-phosphate(2-) + hydron + NADPH(4-) -> 4-methyl-5-(2-phosphonatooxyethyl)thiazole(2-) + IscS sulfur acceptor protein + adenosine 5'-monophosphate(2-) + CO2 + 2 H2O + NADP(3-) + diphosphate(3-) in the cytosol. Thiazole phosphate synthesis, encoded by GDOOONCH_00381 and GDOOONCH_03888 and GDOOONCH_02399 and GDOOONCH_03891 and GDOOONCH_03890.
- 5-methoxy-2-methyl-3-octaprenylhydroquinone + hydron + NADPH(4-) + dioxygen -> 3-demethylubiquinol-8 + H2O + NADP(3-) in the cytosol. 2-Octaprenyl-3-methyl-6-methoxy-1,4-benzoquinol hydroxylase (NADPHl), encoded by GDOOONCH_00628.
- 2-octaprenylphenol + hydron + NADPH(4-) + dioxygen -> 3-(all-trans-octaprenyl)benzene-1,2-diol + H2O + NADP(3-) in the cytosol. 2-Octaprenylphenol hydroxylase (NADPH), encoded by GDOOONCH_02737.
- ATP(4-) + hydron + octanoate -> Octanoate (protein bound) + adenosine 5'-monophosphate(2-) + diphosphate(3-) in the cytosol. Octanoate non-lipoylated apo domain ligase, encoded by GDOOONCH_04311.
- 5-amino-1-(5-phospho-D-ribosyl)imidazole + H2O + NAD(1-) -> 4-amino-2-methyl-5-phosphonatooxymethylpyrimidine(2-) + 2 formate + 3 hydron + NADH(2-) in the cytosol. 4-amino-2-methyl-5-phosphomethylpyrimidine synthetase, encoded by GDOOONCH_03893.
- 4-amino-2-methyl-5-phosphonatooxymethylpyrimidine(2-) + ATP(4-) -> 4-amino-2-methyl-5-diphosphonatooxymethylpyrimidine(3-) + ADP(3-) in the cytosol. phosphomethylpyrimidine kinase (EC 2.7.4.7), encoded by GDOOONCH_01996.
- 4-amino-2-methyl-5-diphosphonatooxymethylpyrimidine(3-) + H2O -> 4-amino-2-methyl-5-phosphonatooxymethylpyrimidine(2-) + hydron + phosphate in the cytosol. 2-Methyl-4-amino-5-hydroxymethylpyrimidine diphosphatase, encoded by GDOOONCH_00409 or GDOOONCH_01124.
- H2O + pyridoxal 5'-phosphate(2-) -> phosphate + pyridoxal in the cytosol. Pyridoxal 5-phosphate phosphatase (EC 3.1.3.74), encoded by GDOOONCH_00409 or GDOOONCH_03707 or GDOOONCH_00637.
- ATP(4-) + pyridoxal -> ADP(3-) + hydron + pyridoxal 5'-phosphate(2-) in the cytosol. pyridoxal kinase, encoded by GDOOONCH_02291 or GDOOONCH_01584.
- dioxygen + pyridoxine 5'-phosphate(2-) -> hydrogen peroxide + pyridoxal 5'-phosphate(2-) in the cytosol. pyridoxine 5'-phosphate oxidase (EC 1.4.3.5), encoded by GDOOONCH_01586.
- H2O + pyridoxine 5'-phosphate(2-) -> phosphate + pyridoxine in the cytosol. Pyridoxine 5-phosphate phosphatase (EC 3.1.3.74), encoded by GAP.
- ATP(4-) + pyridoxine -> ADP(3-) + hydron + pyridoxine 5'-phosphate(2-) in the cytosol. pyridoxine kinase (EC 2.7.1.35), encoded by GDOOONCH_02291.
- L-glutamate(1-) + (R)-3-hydroxy-2-oxo-4-(phosphonatoooxy)butanoate <-> 2-oxoglutarate(2-) + 4-(phosphonatooxy)-L-threonine(2-) in the cytosol. O-Phospho-4-hydroxy-L-threonine:2-oxoglutarate aminotransferase (EC 2.6.1.52), encoded by GDOOONCH_00901.
- H2O + nicotinamide -> nicotinate + ammonium in the cytosol. nicotinamidase (EC 3.5.1.19), encoded by GDOOONCH_01718.
- ATP(4-) + H2O + nicotinate + 5-O-phosphonato-alpha-D-ribofuranosyl diphosphate(5-) -> ADP(3-) + nicotinate D-ribonucleotide(2-) + phosphate + diphosphate(3-) in the cytosol. nicotinic acid mononucleotide pyrophosphorylase (EC 6.3.4.21), encoded by GDOOONCH_00925.
- ATP(4-) + (R)-pantothenate -> (R)-4'-phosphonatopantothenate(3-) + ADP(3-) + hydron in the cytosol. pantothenate kinase (EC 2.7.1.33), encoded by GDOOONCH_03873.
- (R)-4'-phosphonatopantothenate(3-) + CTP(4-) + L-cysteine zwitterion -> N-[(R)-4-phosphonatopantothenoyl]-L-cysteinate(3-) + cytidine 5'-monophosphate(2-) + hydron + diphosphate(3-) in the cytosol. phosphopantothenate-cysteine ligase, encoded by GDOOONCH_03500.
- ATP(4-) + L-cysteine zwitterion + 1-deoxy-D-xylulose 5-phosphate(2-) + L-tyrosine -> p-hydroxybenzyl alcohol + 4-methyl-5-(2-phosphonatooxyethyl)thiazole(2-) + L-alanine + adenosine 5'-monophosphate(2-) + CO2 + H2O + hydron + diphosphate(3-) in the cytosol. thiazole phosphate synthesis, encoded by GDOOONCH_02956.
- ATP(4-) + 3'-dephospho-CoA(2-) -> 2'-(5-triphosphoribosyl)-3'-dephospho-CoA(6-) + adenine in the cytosol. triphosphoribosyl-dephospho-CoA synthase (EC 2.4.2.52), encoded by GDOOONCH_00576.
- ATP(4-) + thiamine(1+) monophosphate(2-) -> ADP(3-) + thiamine(1+) diphosphate(3-) in the cytosol. thiamine-phosphate kinase (EC 2.7.4.16), encoded by GDOOONCH_00375.
- H2O + thiamine(1+) diphosphate(3-) -> hydron + phosphate + thiamine(1+) monophosphate(2-) in the cytosol. thiamin pyrophosphatase (EC 3.6.1, 3.6.1.-, 3.6.1.15), encoded by GDOOONCH_01124.
- 4-amino-5-hydroxymethyl-2-methylpyrimidine + ATP(4-) -> 4-amino-2-methyl-5-phosphonatooxymethylpyrimidine(2-) + ADP(3-) + hydron in the cytosol. hydroxymethylpyrimidine kinase (ATP) (EC 2.7.1.49), encoded by GDOOONCH_01996 or GDOOONCH_02291.
- chorismate(2-) <-> isochorismate(2-) in the cytosol. isochorismate synthase (EC 5.4.4.2), encoded by GDOOONCH_02157.
- H2O + isochorismate(2-) -> 2,3-dihydroxy-2,3-dihydrobenzoate + pyruvate in the cytosol. isochorismatase (EC 3.3.2.1), encoded by GDOOONCH_00555.
- chorismate(2-) -> isochorismate(2-) in the cytosol. isochorismate synthase, encoded by GDOOONCH_00553.
- chorismate(2-) + L-glutamine -> 4-amino-4-deoxychorismate(1-) + L-glutamate(1-) in the cytosol. 4-amino-4-deoxychorismate synthase (EC 2.6.1.85), encoded by GDOOONCH_01764 and GDOOONCH_03206.
- 4-amino-4-deoxychorismate(1-) -> 4-aminobenzoate + hydron + pyruvate in the cytosol. 4-aminobenzoate synthase (EC 4.1.3.38), encoded by GDOOONCH_01083 or GDOOONCH_03941.
- (2-amino-4-hydroxy-7,8-dihydropteridin-6-yl)methyl diphosphate(3-) + 4-aminobenzoate -> 7,8-dihydropteroate + diphosphate(3-) in the cytosol. dihydropteroate synthase (EC 2.5.1.15), encoded by GDOOONCH_03028.
- ATP(4-) + 7,8-dihydropteroate + L-glutamate(1-) -> ADP(3-) + dihydrofolate(2-) + hydron + phosphate in the cytosol. dihydrofolate synthase (EC 6.3.2.12, 6.3.2.17), encoded by GDOOONCH_02205.
- N-(4-aminobenzoyl)-L-glutamate + H2O <-> 4-aminobenzoate + L-glutamate(1-) in the cytosol. p-aminobenzoyl-glutamate hydrolase, encoded by GDOOONCH_01312 and GDOOONCH_01313.
- ATP(4-) + L-cysteine zwitterion + L-glutamate(1-) -> ADP(3-) + L-gamma-glutamyl-L-cysteinate(1-) + hydron + phosphate in the cytosol. gamma-glutamylcysteine synthetase (EC 6.3.2.2), encoded by GDOOONCH_02525.
- ATP(4-) + L-gamma-glutamyl-L-cysteinate(1-) + glycine -> ADP(3-) + glutathionate(1-) + hydron + phosphate in the cytosol. glutathione synthetase (EC 6.3.2.3), encoded by GDOOONCH_02774.
- 5-(2-hydroxyethyl)-4-methylthiazole + ATP(4-) -> 4-methyl-5-(2-phosphonatooxyethyl)thiazole(2-) + ADP(3-) + hydron in the cytosol. hydroxyethylthiazole kinase, encoded by GDOOONCH_01997.
- ATP(4-) + deamido-NAD(2-) + ammonium -> adenosine 5'-monophosphate(2-) + hydron + NAD(1-) + diphosphate(3-) in the cytosol. NAD synthase (nh3) (EC 6.3.1.5, 6.3.5.1), encoded by GDOOONCH_01690.
- ATP(4-) + 1-deoxy-D-xylulose -> ADP(3-) + 1-deoxy-D-xylulose 5-phosphate(2-) + hydron in the cytosol. 1-Deoxy-D-xylulose kinase (EC 2.7.1), encoded by GDOOONCH_03417.
- 3-methyl-2-oxobutanoate + H2O + (6R)-5,10-methylenetetrahydrofolate(2-) -> 2-dehydropantoate + (6S)-5,6,7,8-tetrahydrofolate(2-) in the cytosol. 3-methyl-2-oxobutanoate hydroxymethyltransferase (EC 2.1.2.11), encoded by GDOOONCH_00133.
- ATP(4-) + thiamine(1+) -> ADP(3-) + hydron + thiamine(1+) monophosphate(2-) in the cytosol. thiamine kinase (EC 2.7.1.89), encoded by GDOOONCH_01093.
- chorismate(2-) -> 4-hydroxybenzoate + pyruvate in the cytosol. Chorismate pyruvate lyase (EC 4.1.3.40), encoded by GDOOONCH_03941 or GDOOONCH_01083.
- L-aspartate(1-) + ubiquinone-8 -> hydron + iminoaspartate + ubiquinol-8 in the cytosol. L-aspartate oxidase, encoded by GDOOONCH_02445.
- glycerone phosphate(2-) + iminoaspartate -> 2 H2O + phosphate + quinolinate(2-) in the cytosol. quinolinate synthase (EC 2.5.1.72), encoded by GDOOONCH_00715.
- L-aspartate(1-) + fumarate(2-) -> hydron + iminoaspartate + succinate(2-) in the cytosol. L-aspartate oxidase (EC 1.5.99), encoded by GDOOONCH_02445.
- L-aspartate(1-) + menaquinone-8 -> hydron + iminoaspartate + menaquinol-8 in the cytosol. L-aspartate oxidase, encoded by GDOOONCH_02445.
- L-aspartate(1-) + dioxygen -> hydrogen peroxide + hydron + iminoaspartate in the cytosol. L-aspartate oxidase (EC 1.4.3.16), encoded by GDOOONCH_02445.
- N-(2,3-dihydroxybenzoyl)-L-serinate + H2O -> 2,3-dihydroxybenzoate + L-serine in the cytosol. 2,3-dihydroxybenzoylserine hydrolase, no gene assigned.
- glutathionate(1-) + H2O -> L-cysteinylglycine zwitterion + L-glutamate(1-) in the periplasm. glutathione hydralase (periplasmic) (EC 3.4.19, 3.4.19.13), encoded by GDOOONCH_03294.
- (S)-S-adenosyl-L-methionine + malonyl-CoA(5-) -> S-adenosyl-L-homocysteine zwitterion + malonyl-CoA methyl ester(4-) in the cytosol. Malonyl-CoA methyltransferase, encoded by GDOOONCH_00742.
- ATP(4-) + (R)-lipoic acid -> Lipoyl-AMP + diphosphate(3-) in the cytosol. Lipoate-ATP adenylate transferase, encoded by GDOOONCH_04311.
- Lipoyl-AMP -> Lipoate (protein bound) + adenosine 5'-monophosphate(2-) in the cytosol. Lipoyl-adenylate protein ligase, encoded by GDOOONCH_04311.
- (S)-S-adenosyl-L-methionine + NADPH(4-) + L-tyrosine -> 5'-deoxyadenosine + dehydroglycinate + hydron + L-methionine + NADP(3-) + p-cresol in the cytosol. tyrosine lyase (EC 4.1.99.19), encoded by GDOOONCH_03889.
- (S)-S-adenosyl-L-methionine + prephenate(2-) -> S-adenosyl-S-carboxymethyl-L-homocysteine dizwitterion + H2O + keto-phenylpyruvate in the cytosol. carboxy-S-adenosyl-L-methionine synthase, encoded by GDOOONCH_01825.
- FMN + H2O -> phosphate + riboflavin in the periplasm. Acid phosphatase (FMN), encoded by GDOOONCH_00340.
- preuroporphyrinogen(8-) -> H2O + uroporphyrinogen III(8-) in the cytosol. uroporphyrinogen-III synthase (EC 4.2.1.75), encoded by GDOOONCH_03683.
- 2 (S)-S-adenosyl-L-methionine + uroporphyrinogen III(8-) -> 2 S-adenosyl-L-homocysteine zwitterion + hydron + precorrin-2(7-) in the cytosol. uroporphyrinogen methyltransferase (EC 2.1.1.107), encoded by GDOOONCH_03214.
- 7,8-dihydroneopterin 3'-phosphate(2-) + H2O -> Dihydroneopterin + phosphate in the cytosol. Dihydroneopterin monophosphate dephosphorylase, no gene assigned.
- Dihydroneopterin <-> 7,8-dihydromonapterin in the cytosol. Dihydroneopterin epimerase, encoded by GDOOONCH_02912.
- Dihydroneopterin <-> 2-amino-6-(hydroxymethyl)-7,8-dihydropteridin-4-ol + (Z)-1,2-ethenediol in the cytosol. Dihydroneopterin aldolase reversible, encoded by GDOOONCH_02912.
- 2-amino-6-(hydroxymethyl)-7,8-dihydropteridin-4-ol + ATP(4-) -> (2-amino-4-hydroxy-7,8-dihydropteridin-6-yl)methyl diphosphate(3-) + adenosine 5'-monophosphate(2-) + hydron in the cytosol. 6-hydroxymethyl-dihydropterin pyrophosphokinase, encoded by GDOOONCH_00141.
- GTP(4-) + 3 H2O -> 2,5-diamino-6-(1-D-ribosylamino)pyrimidin-4(3H)-one 5'-phosphate(2-) + formate + 2 hydron + diphosphate(3-) in the cytosol. GTP cyclohydrolase II (25drapp) (EC 3.5.4.25), encoded by GDOOONCH_01251.
- ATP(4-) + GTP(4-) -> adenosine 5'-monophosphate(2-) + guanosine 3'-diphosphate 5'-triphosphate(7-) + hydron in the cytosol. GTP diphosphokinase (EC 2.7.6.5), encoded by GDOOONCH_02618.
- guanosine 3'-diphosphate 5'-triphosphate(7-) + H2O -> hydron + phosphate + guanosine 3',5'-bis(diphosphate)(6-) in the cytosol. guanosine-5'-triphosphate,3'-diphosphate diphosphatase (EC 3.6.1.11, 3.6.1.40), encoded by GDOOONCH_03657.
- H2O + guanosine 3',5'-bis(diphosphate)(6-) -> GDP(3-) + diphosphate(3-) in the cytosol. guanosine-3',5'-bis(diphosphate) 3'-diphosphatase (EC 3.1.7.2), encoded by GDOOONCH_03511.
- ATP(4-) + GDP(3-) -> adenosine 5'-monophosphate(2-) + hydron + guanosine 3',5'-bis(diphosphate)(6-) in the cytosol. GDP diphosphokinase (EC 2.7.6.5), encoded by GDOOONCH_02618 or GDOOONCH_03511.
- guanosine 3'-diphosphate 5'-triphosphate(7-) + H2O -> GTP(4-) + diphosphate(3-) in the cytosol. guanosine 3'-diphosphate 5'-triphosphate 3'-diphosphatase (EC 3.1.7.2), encoded by GDOOONCH_03511.
- GTP(4-) + H2O -> 7,8-dihydroneopterin 3'-triphosphate(4-) + formate + hydron in the cytosol. GTP cyclohydrolase I (EC 3.5.4.16), encoded by GDOOONCH_02045.
- 7,8-dihydroneopterin 3'-triphosphate(4-) + H2O -> 7,8-dihydroneopterin 3'-phosphate(2-) + hydron + diphosphate(3-) in the cytosol. Dihydroneopterin triphosphate pyrophosphatase (EC 3.6.1.67), encoded by GDOOONCH_01820 or GDOOONCH_00100.
- 7,8-dihydroneopterin 3'-triphosphate(4-) <-> 7,8-dihydromonapterin 3-triphosphate(4-) in the cytosol. dihydroneopterin triphosphate 2'-epimerase (EC 5.1.99.), encoded by GDOOONCH_02193.
- 7,8-dihydroneopterin 3'-triphosphate(4-) + H2O -> acetaldehyde + 5,6,7,8-tetrahydropterin-6-carboxylate + hydron + triphosphate(4-) in the cytosol. 6-carboxy-5,6,7,8-tetrahydropterin synthase (EC 4.1.2.50), encoded by GDOOONCH_02599.
- GTP(4-) + H2O -> Cyclic pyranopterin monophosphate + diphosphate(3-) in the cytosol. Cyclic pyranopterin monophosphate synthase, encoded by GDOOONCH_00748 and GDOOONCH_00746.
- H2O + NMN(-) -> ammonium + nicotinate D-ribonucleotide(2-) in the cytosol. nicotinamide-nucleotide amidase (EC 3.5.1.42), encoded by GDOOONCH_02538.
- H2O + 4 porphobilinogen(1-) -> preuroporphyrinogen(8-) + 4 ammonium in the cytosol. hydroxymethylbilane synthase (EC 2.5.1.61, 4.3.1.8), encoded by GDOOONCH_03684.
- H2O + NMN(-) -> hydron + nicotinamide + D-ribofuranose 5-phosphate(2-) in the cytosol. NMN nucleosidase (EC 3.2.2.14), no gene assigned.

Subsystem: Cofactor and Prosthetic Group Biosynthesis